Pathway: Biotin metabolism - Rhodococcus sp. DMU1
KEGG pathway rhdm00780
Organism: Rhodococcus sp. DMU1 (Prokaryotes > Bacteria > Actinomycetota > Rhodococcus)
Projected from a reference pathway through KEGG orthologs, so not all of it need apply to this organism.
Only part of this genome's gene assignments is listed here.
Class: Metabolism > Metabolism of cofactors and vitamins

Biotin (vitamin H or vitamin B7) is the essential cofactor of biotin-dependent carboxylases, such as pyruvate carboxylase and acetyl-CoA carboxylase. Mammals cannot synthesize biotin, while in bacteria, fungi, and plants it is synthesized from pimelate thioester through different pathways. In E. coli and many organisms, pimelate thioester is derived from malonyl-ACP. The pathway starts with the methylation to malonyl-ACP methyl ester, followed by the fatty acid chain elongation cycle to form pimeloyl-ACP methyl ester, which is then demethylated to form pimeloyl-ACP. Pimeloyl-ACP is converted to biotin through the final four steps in the biotin bicyclic ring assembly, which are conserved among biotin-producing organisms. In B. subtilis, biotin is derived from pimeloyl-ACP formed by oxidative cleavage of long-chain acyl-ACPs. Some bacteria synthesize biotin from pimeloyl-CoA derived from pimelate. Biotin is covalently attached to biotin-dependent carboxylase by biotin protein ligase, also known as holocarboxylase synthase in mammals, to form an active holocarboxylase. After degradation of the biotinylated carboxylase into biocytin, it is further degraded by biotinidase to release free biotin, which is recycled in holocarboxylase synthesis. Biotin is catabolized by beta-oxidation of the valeric acid side chain or oxidation of sulfur in the heterocyclic ring.

Reactions:
* 7,8-Diaminononanoate => Dethiobiotin. ATP + 7,8-Diaminononanoate + CO2 <=> ADP + Orthophosphate + Dethiobiotin (R03182, EC 6.3.3.3). Catalysed by dethiobiotin synthetase: bioD (HFP48_15610).
* Dethiobiotin => Biotin. Dethiobiotin + Sulfur donor + 2 S-Adenosyl-L-methionine + 2 e- + 2 H+ <=> Biotin + 2 L-Methionine + 2 5'-Deoxyadenosine (R01078, EC 2.8.1.6). Catalysed by biotin synthase: bioB (HFP48_15555).
* 8-Amino-7-(carboxyamino)nonanoate => Dethiobiotin. 8-Amino-7-(carboxyamino)nonanoate + ATP <=> Dethiobiotin + ADP + Orthophosphate (R12934, EC 6.3.3.3). Catalysed by dethiobiotin synthetase: bioD.
* Biotin sulfoxide => Biotin. Biotin sulfoxide + NADPH + H+ <=> Biotin + NADP+ + H2O (R10127, EC 1.-.-.-). Catalysed by biotin/methionine sulfoxide reductase: HFP48_12910.

Modules complete in this genome:
* Biotin biosynthesis, pimeloyl-ACP/CoA => biotin (M00123)
